Path2Models BMID000000140478: One carbon pool by folate
Organism: Coxiella burnetii (strain RSA 331 / Henzerling II)
26 reactions and 18 genes.
The model assigns no subsystems; reactions are grouped by the KEGG pathway of their KEGG reaction, so a group may be only a fragment of its pathway. Arrows are two-way because the pipeline did not curate directions.

- (6R)-5,10-methylenetetrahydrofolate + dUMP <-> dTMP + dihydrofolate(2-) in the intracellular. 5,10-Methylenetetrahydrofolate:dUMP C-methyltransferase (EC 2.1.1.45), encoded by COXBURSA331_A1731 or MetaCyc_GI0X_1736_MONOMER.
- H(+) + NADH(2-) + dihydrofolate(2-) <-> (6S)-5,6,7,8-tetrahydrofolate + NAD(+) in the intracellular. 5,6,7,8-tetrahydrofolate:NAD+ oxidoreductase (EC 1.5.1.3), encoded by COXBURSA331_A0096.
- H(+) + NADH(2-) + folate <-> dihydrofolate(2-) + NAD(+) in the intracellular. dihydrofolate:NAD+ oxidoreductase (EC 1.5.1.3), encoded by COXBURSA331_A0096.
- H(+) + dihydrofolate(2-) + NADPH <-> NADP(+) + (6S)-5,6,7,8-tetrahydrofolate in the intracellular. 5,6,7,8-tetrahydrofolate:NADP+ oxidoreductase (EC 1.5.1.3), encoded by COXBURSA331_A0096 or MetaCyc_GI0X_94_MONOMER.
- H(+) + NADPH + folate <-> dihydrofolate(2-) + NADP(+) in the intracellular. dihydrofolate:NADP+ oxidoreductase (EC 1.5.1.3), encoded by COXBURSA331_A0096.
- H(+) + (6R)-5,10-methylenetetrahydrofolate + NADPH <-> 5-methyltetrahydrofolate(2-) + NADP(+) in the intracellular. 5-methyltetrahydrofolate:NADP+ oxidoreductase (EC 1.5.1.20, 1.7.99.5), encoded by COXBURSA331_A0036.
- H(+) + NADH(2-) + (6R)-5,10-methylenetetrahydrofolate <-> 5-methyltetrahydrofolate(2-) + NAD(+) in the intracellular. 5-methyltetrahydrofolate:NAD+ oxidoreductase (EC 1.5.1.20), encoded by COXBURSA331_A0036 or MetaCyc_GI0X_36_MONOMER.
- L-methionine zwitterion + (6S)-5,6,7,8-tetrahydrofolate <-> homocysteine zwitterion + 5-methyltetrahydrofolate(2-) in the intracellular. 5-Methyltetrahydrofolate:L-homocysteine S-methyltransferase (EC 2.1.1.13, 2.1.1.14), encoded by COXBURSA331_A0035.
- 2 H(+) + 2 reduced ferredoxin + (6R)-5,10-methylenetetrahydrofolate <-> 2 oxidized ferredoxin + 5-methyltetrahydrofolate(2-) in the intracellular. 5-methyltetrahydrofolate:ferredoxin oxidoreductase (EC 1.5.7.1), encoded by COXBURSA331_A0036.
- H(+) + 5-methyltetrahydrofolate(2-) + dimethyl sulfide <-> trimethylsulfonium + (6S)-5,6,7,8-tetrahydrofolate in the intracellular. Trimethylsulfonium:tetrahydrofolate N-methyltransferase (EC 2.1.1.19), no gene assigned.
- H(+) + N(2)-formyl-N(1)-(5-phospho-D-ribosyl)glycinamide(2-) + (6S)-5,6,7,8-tetrahydrofolate <-> 10-formyltetrahydrofolate(2-) + N(1)-(5-phospho-D-ribosyl)glycinamide(1-) in the intracellular. 10-Formyltetrahydrofolate:5'-phosphoribosylglycinamide formyltransferase (EC 2.1.2.2), encoded by COXBURSA331_A1929 or COXBURSA331_A0443 or MetaCyc_GI0X_1934_MONOMER.
- 10-formyltetrahydrofolate(2-) + 5-amino-1-(5-phospho-D-ribosyl)imidazole-4-carboxamide(2-) <-> 5-formamido-1-(5-phospho-D-ribosyl)imidazole-4-carboxamide(2-) + (6S)-5,6,7,8-tetrahydrofolate in the intracellular. 10-Formyltetrahydrofolate:5'-phosphoribosyl-5-amino-4-imidazolecarboxamide formyltransferase (EC 2.1.2.3), encoded by COXBURSA331_A0443 or COXBURSA331_A1929 or MetaCyc_GI0X_448_MONOMER.
- (6R)-5,10-methylenetetrahydrofolate + H2O + glycine <-> L-serine + (6S)-5,6,7,8-tetrahydrofolate in the intracellular. 5,10-Methylenetetrahydrofolate:glycine hydroxymethyltransferase (EC 2.1.2.1), encoded by COXBURSA331_A1580 or COXBURSA331_A1904 or MetaCyc_GI0X_1585_MONOMER.
- NH4(+) + dihydrolipoylprotein + (6R)-5,10-methylenetetrahydrofolate <-> (6S)-5,6,7,8-tetrahydrofolate + S(8)-aminomethyldihydrolipoylprotein in the intracellular. S-aminomethyldihydrolipoylprotein:(6S)-tetrahydrofolate aminomethyltransferase (ammonia-forming) (EC 2.1.2.10), encoded by COXBURSA331_A1904 or COXBURSA331_A1580.
- H2O + N(1)-(5-phospho-D-ribosyl)glycinamide(1-) + (6R)-5,10-methenyltetrahydrofolate <-> 2 H(+) + N(2)-formyl-N(1)-(5-phospho-D-ribosyl)glycinamide(2-) + (6S)-5,6,7,8-tetrahydrofolate in the intracellular. R04326 (EC 2.1.2.2), encoded by COXBURSA331_A1929.
- (6S)-5,6,7,8-tetrahydrofolate + N-formylmethionyl-tRNA(fMet) <-> 10-formyltetrahydrofolate(2-) + Met-tRNA(Met) in the intracellular. 10-Formyltetrahydrofolate:L-methionyl-tRNA N-formyltransferase (EC 2.1.2.9), encoded by COXBURSA331_A0090.
- H2O + (6R)-5,10-methenyltetrahydrofolate <-> H(+) + 10-formyltetrahydrofolate(2-) in the intracellular. 5,10-Methenyltetrahydrofolate 5-hydrolase (decyclizing) (EC 3.5.4.9, 6.3.4.3), encoded by COXBURSA331_A0419 or MetaCyc_GI0X_424_MONOMER.
- ATP + formate + (6S)-5,6,7,8-tetrahydrofolate <-> 10-formyltetrahydrofolate(2-) + ADP + phosphate in the intracellular. Formate:tetrahydrofolate ligase (ADP-forming) (EC 3.5.4.9, 6.3.4.3), encoded by COXBURSA331_A0443 or COXBURSA331_A1929 or MetaCyc_GI0X_424_MONOMER.
- H2O + 10-formyltetrahydrofolate(2-) <-> H(+) + formate + (6S)-5,6,7,8-tetrahydrofolate in the intracellular. 10-Formyltetrahydrofolate amidohydrolase (EC 3.5.1.10), no gene assigned.
- 2 H(+) + 2 NADH(2-) + folate <-> (6S)-5,6,7,8-tetrahydrofolate + 2 NAD(+) in the intracellular. 5,6,7,8-tetrahydrofolate:NAD+ oxidoreductase (EC 1.5.1.3), encoded by COXBURSA331_A0096.
- (6R)-5,10-methylenetetrahydrofolate + NAD(+) <-> NADH(2-) + (6R)-5,10-methenyltetrahydrofolate in the intracellular. 5,10-methylenetetrahydrofolate:NAD+ oxidoreductase (EC 1.5.1.15, 1.5.1.5), encoded by COXBURSA331_A0419 or MetaCyc_GI0X_424_MONOMER.
- (6R)-5,10-methylenetetrahydrofolate + NADP(+) <-> (6R)-5,10-methenyltetrahydrofolate + NADPH in the intracellular. 5,10-methylenetetrahydrofolate:NADP+ oxidoreductase (EC 1.5.1.5), encoded by COXBURSA331_A0419 or MetaCyc_GI0X_424_MONOMER.
- H(+) + ATP + 5-Formyltetrahydrofolate <-> H(+) + (6R)-5,10-methenyltetrahydrofolate + ADP + phosphate in the intracellular. 5-Formyltetrahydrofolate cyclo-ligase (ADP-forming) (EC 6.3.3.2), encoded by COXBURSA331_A0129.
- H2O + (6R)-5,10-methenyltetrahydrofolate <-> H(+) + 5-Formyltetrahydrofolate in the intracellular. S-Aminomethyldihydrolipoylprotein:(6S)-tetrahydrofolate aminomethyltransferase (ammonia-forming) (EC 2.1.2.10), encoded by COXBURSA331_A1904.
- 2 H(+) + 2 NADPH + folate <-> 2 NADP(+) + (6S)-5,6,7,8-tetrahydrofolate in the intracellular. 5,6,7,8-tetrahydrofolate:NADP+ oxidoreductase (EC 1.5.1.3), encoded by COXBURSA331_A0096.
- D-alanine zwitterion + (6R)-5,10-methylenetetrahydrofolate + H2O <-> 2-methylserine zwitterion + (6S)-5,6,7,8-tetrahydrofolate in the intracellular. 5,10-Methylenetetrahydrofolate:D-alanine 2-hydroxymethyltransferase (EC 2.1.2.7), encoded by COXBURSA331_A1580 or COXBURSA331_A1904.